AGORA2 Enterococcus faecalis B1719: Inositol phosphate metabolism
Organism: Enterococcus faecalis B1719
3 reactions and 1 gene.

1. Myo-Inositol 1-Phosphatase (MI1PP), EC 3.1.3.25
   H2O + 1D-myo-inositol 1-phosphate(2-) → myo-inositol + phosphate  (cytosol)
   Genes: S9I_RS15695
   Rhea 27673; KEGG R01185; MetaNetX MNXR101570

2. Myo-Inositol 3-Phosphatase (MI3PP), EC 3.1.3.25
   H2O + 1D-myo-inositol 3-phosphate(2-) → myo-inositol + phosphate  (cytosol)
   Genes: S9I_RS15695
   Rhea 30742; KEGG R01187; MetaNetX MNXR101574

3. Myo-Inositol 4-Phosphatase (MI4PP), EC 3.1.3.25
   H2O + 1D-myo-inositol 4-phosphate(2-) → myo-inositol + phosphate  (cytosol)
   Genes: S9I_RS15695
   Rhea 30738; KEGG R01186; MetaNetX MNXR101579